AGORA2 Blautia torques ERR2230104: genome-scale metabolic model of Blautia torques ERR2230104 (version 2.01)
AGORA2 reconstructs the metabolism of human-associated microbes: drafts from KBase/ModelSEED refined with the DEMETER pipeline (Heinken et al. 2023, PMID 36658342).

The model has 1057 reactions, 928 metabolites and 572 genes. Metabolites by compartment: cytosol 795, extracellular space 133.

Subsystems (reactions, genes):
- Glycerophospholipid metabolism: 155, 14
- Exchange/demand reaction: 145, 118
- Transport, extracellular: 131, 71
- Fatty acid synthesis: 92, 5
- Nucleotide interconversion: 37, 23
- Glycolysis/gluconeogenesis: 29, 30
- Cell wall biosynthesis: 29, 18
- Vitamin B12 metabolism: 25, 13
- Folate metabolism: 20, 16
- Valine, leucine, and isoleucine metabolism: 19, 11
- Pyruvate metabolism: 19, 20
- Peptide metabolism: 18, 2
- Starch and sucrose metabolism: 16, 7
- O-glycan degradation: 15, 0
- Methionine and cysteine metabolism: 14, 13
- Terpenoid backbone biosynthesis: 14, 11
- Arginine and proline metabolism: 13, 13
- Ubiquinone and other terpenoid-quinone biosynthesis: 13, 0
- NAD metabolism: 13, 8
- Pentose phosphate pathway: 13, 16
- Aminosugar metabolism: 12, 14
- Pyrimidine synthesis: 12, 22
- Purine synthesis: 11, 10
- CoA synthesis: 10, 8
- Histidine metabolism: 10, 10
- Phenylalanine metabolism: 10, 12
- Citric acid cycle: 10, 4
- Vitamin B2 metabolism: 9, 9
- Glycine, serine, alanine, and threonine metabolism: 9, 9
- Purine catabolism: 8, 5
- Tryptophan metabolism: 8, 7
- Pyrimidine catabolism: 8, 6
- Lysine metabolism: 7, 4
- Vitamin B6 metabolism: 7, 4
- Alanine and aspartate metabolism: 7, 13
- Reactions with no subsystem: 7, 10
- Urea cycle: 6, 4
- Wood-Ljungdahl Pathway: 6, 0
- Galactose metabolism: 6, 10
- Heme synthesis: 5, 3
- Glutamate metabolism: 5, 8
- Glutathione metabolism: 4, 2
- Cholesterol metabolism: 4, 3
- Fructose and mannose metabolism: 4, 3
- Plant polysaccharide degradation: 4, 3
- Unassigned: 4, 4
- Glyoxylate and dicarboxylate metabolism: 4, 6
- Pentose and glucuronate interconversions: 3, 0
- Nucleotide salvage pathway: 3, 2
- Propanoate metabolism: 3, 3
- Tyrosine metabolism: 3, 6
- Thiamine metabolism: 3, 5
- Fatty acid oxidation: 2, 3
- tRNA Charging: 2, 1
- Aminobenzoate degradation: 1, 1
- Beta-alanine metabolism: 1, 1
- Biotin metabolism: 1, 3
- Tetrahydrobiopterin metabolism: 1, 1
- Miscellaneous: 1, 0
- Biosynthesis of siderophore group nonribosomal peptides: 1, 1
- Squalene and cholesterol synthesis: 1, 1
- Oxidative phosphorylation: 1, 2
- Selenoamino acid metabolism: 1, 1
- ROS detoxification: 1, 1
- Sulfur metabolism: 1, 2